Path2Models BMID000000140858: Other types of O-glycan biosynthesis
Organism: Schizosaccharomyces pombe (strain 972 / ATCC 24843)
3 reactions and 6 genes.
The model assigns no subsystems; reactions are grouped by the KEGG pathway of their KEGG reaction, so a group may be only a fragment of its pathway. Arrows are two-way because the pipeline did not curate directions.

reaction | equation | compartment | EC | gene rule | PMID
MNXR48822_i | Dolichyl phosphate D-mannose + Protein serine <=> MNXM7893 + Dolichyl phosphate | intracellular | 2.4.1.109 | ogm1 or ogm2 or ogm4 | -
MNXR61090_i | GDP(2-) + MNXM9253 <=> MNXM7893 + GDP-alpha-D-mannose | intracellular | 2.4.1.- | omh6 or omh2 or omh1 | -
MNXR61091_i | GDP-alpha-D-mannose + MNXM9253 <=> GDP(2-) + MNXM9337 | intracellular | 2.4.1.- | omh6 or omh2 or omh1 | -

Genes: omh6, omh2, omh1, ogm1, ogm2, ogm4